A KEGG organism pathway
Organism: Sagittula sp. P11 (Prokaryotes > Bacteria > Alphaproteobacteria > Sagittula)
Genes are placed on KEGG's reference pathway by orthology. The organism may not use every step.

[Reactions]
- D-Mannose 6-phosphate <=> D-Mannose 1-phosphate (R01818, EC 5.4.2.8). Catalysed by phosphomannomutase: CDO87_10735.
- D-Fructose => D-Fructose 6-phosphate. ATP + D-Fructose <=> ADP + D-Fructose 6-phosphate (R00760, EC 2.7.1.4). Catalysed by fructokinase: CDO87_07630.
- D-Fructose 6-phosphate => D-Fructose 1,6-bisphosphate. ATP + D-Fructose 6-phosphate <=> ADP + D-Fructose 1,6-bisphosphate (R00756, EC 2.7.1.11). Catalysed by 6-phosphofructokinase 2: CDO87_09975.
- D-Fructose 1,6-bisphosphate => D-Fructose 6-phosphate. D-Fructose 1,6-bisphosphate + H2O <=> D-Fructose 6-phosphate + Orthophosphate (R00762, EC 3.1.3.11). Catalysed by fructose-1,6-bisphosphatase I: CDO87_20975; fructose-1,6-bisphosphatase II / sedoheptulose-1,7-bisphosphatase: glpX (CDO87_15875).
- D-Fructose 1,6-bisphosphate <=> D-Glyceraldehyde 3-phosphate. D-Fructose 1,6-bisphosphate <=> Glycerone phosphate + D-Glyceraldehyde 3-phosphate (R01068, EC 4.1.2.13). Catalysed by fructose-bisphosphate aldolase, class I: CDO87_00955.
- D-Glyceraldehyde 3-phosphate <=> Glycerone phosphate (R01015, EC 5.3.1.1). Catalysed by triosephosphate isomerase (TIM): CDO87_19585.
- D-Fructose 1-phosphate <=> Glycerone phosphate + D-Glyceraldehyde (R02568, EC 4.1.2.13). Catalysed by fructose-bisphosphate aldolase, class I: CDO87_00955.
- D-Mannose => D-Mannose 6-phosphate. Protein N(pi)-phospho-L-histidine + D-Mannose <=> Protein histidine + D-Mannose 6-phosphate (R02630, EC 2.7.1.191). Catalysed by mannose PTS system EIIA component: CDO87_08265.
- 2-(alpha-D-Mannosyl)-3-phosphoglycerate => 2-O-(alpha-D-Mannosyl)-D-glycerate. 2-(alpha-D-Mannosyl)-3-phosphoglycerate + H2O <=> 2-O-(alpha-D-Mannosyl)-D-glycerate + Orthophosphate (R05790, EC 3.1.3.70). Catalysed by mannosyl-3-phosphoglycerate phosphatase: CDO87_13975.
- 2-Dehydro-3-deoxy-L-rhamnonate => 2,4-Diketo-3-deoxy-L-fuconate. 2-Dehydro-3-deoxy-L-rhamnonate + NAD+ <=> 2,4-Diketo-3-deoxy-L-fuconate + NADH + H+ (R11339, EC 1.1.1.401). Catalysed by 2-dehydro-3-deoxy-L-rhamnonate dehydrogenase (NAD+): CDO87_23165, CDO87_12725, CDO87_25655.
- 2,4-Diketo-3-deoxy-L-fuconate => (S)-Lactate. 2,4-Diketo-3-deoxy-L-fuconate + H2O <=> (S)-Lactate + Pyruvate (R10691, EC 3.7.1.26). Catalysed by 2,4-didehydro-3-deoxy-L-rhamnonate hydrolase: CDO87_03210.
- alpha-D-Glucose <=> D-Fructose (R00878, EC 5.3.1.5). Catalysed by xylose isomerase: xylA (CDO87_07440).
- L-Fuculose 1-phosphate => (S)-Lactaldehyde + Glycerone phosphate. L-Fuculose 1-phosphate <=> Glycerone phosphate + (S)-Lactaldehyde (R02262, EC 4.1.2.17). Catalysed by L-fuculose-phosphate aldolase: CDO87_26090.
- L-Fucose => L-Fucono-1,5-lactone. L-Fucose + NAD+ <=> L-Fucono-1,5-lactone + NADH + H+ (R08926, EC 1.1.1.122). Catalysed by D-threo-aldose 1-dehydrogenase: CDO87_05490, CDO87_26435.
- L-Fucono-1,5-lactone => L-Fuconate. L-Fucono-1,5-lactone + H2O <=> L-Fuconate (R10689, EC 3.1.1.120). Catalysed by L-fucono-1,5-lactonase: CDO87_05485.
- 2-Dehydro-3-deoxy-L-fuconate => 2,4-Diketo-3-deoxy-L-fuconate. 2-Dehydro-3-deoxy-L-fuconate + NAD+ <=> 2,4-Diketo-3-deoxy-L-fuconate + NADH + H+ (R10690, EC 1.1.1.434). Catalysed by 2-dehydro-3-deoxy-L-fuconate 4-dehydrogenase: CDO87_02220, CDO87_03260.
- Mannitol <=> D-Fructose. Mannitol + NAD+ <=> D-Fructose + NADH + H+ (R00868, EC 1.1.1.67). Catalysed by mannitol 2-dehydrogenase: CDO87_18015.

Name of this pathway: Fructose and mannose metabolism - Sagittula sp. P11
KEGG pathway sagu00051
Class: Metabolism > Carbohydrate metabolism
